Biosynthesis of secondary metabolites - Panicum hallii (Hall's panicgrass) (part 3 of 5)
KEGG pathway phai01110
Organism: Panicum hallii (Hall's panicgrass) (Eukaryotes > Plants > Monocots > Grass family)
Derived from the reference map by orthology, which does not show that the pathway is active here.

[Ornithine-ammonia cycle (module M00978, partly present)]
Step 4: L-Citrulline <=> N-(L-Arginino)succinate. ATP + L-Citrulline + L-Aspartate <=> AMP + Diphosphate + N-(L-Arginino)succinate (R01954, EC 6.3.4.5). Catalysed by argininosuccinate synthase: 112886592.
Step 5: N-(L-Arginino)succinate <=> L-Arginine. N-(L-Arginino)succinate <=> Fumarate + L-Arginine (R01086, EC 4.3.2.1). Catalysed by argininosuccinate lyase: 112876881.
Step 6: L-Arginine <=> CO2 + Ammonia. Reaction R13308. No gene is listed for this step.

[Pantothenate biosynthesis, valine/L-aspartate => pantothenate (module M00119, partly present)]
Step 1: L-Valine <=> 3-Methyl-2-oxobutanoic acid. Reaction R01214 (112872594, 112874239, 112878162, 112901472), as in step 5 of module M00019.
Step 2: 3-Methyl-2-oxobutanoic acid <=> 2-Dehydropantoate. 5,10-Methylenetetrahydrofolate + 3-Methyl-2-oxobutanoic acid + H2O <=> Tetrahydrofolate + 2-Dehydropantoate (R01226, EC 2.1.2.11). Catalysed by 3-methyl-2-oxobutanoate hydroxymethyltransferase: 112893570, 112895065.
Step 3: 2-Dehydropantoate <=> (R)-Pantoate. Reaction R02472. No gene is listed for this step.
Step 4: New starting compound: L-Aspartate <=> beta-Alanine. L-Aspartate <=> beta-Alanine + CO2 (R00489, EC 4.1.1.15). Catalysed by glutamate decarboxylase: 112875141, 112877718, 112896768, 112898917, 112900278.
Step 5: (R)-Pantoate + beta-Alanine <=> Pantothenate. ATP + (R)-Pantoate + beta-Alanine <=> AMP + Diphosphate + Pantothenate (R02473, EC 6.3.2.1). Catalysed by pantoate--beta-alanine ligase: 112873470, 112873493.

[Trehalose biosynthesis, D-glucose-1P => trehalose (module M00565, partly present)]
Step 1: D-Glucose 1-phosphate <=> ADP-glucose. ATP + D-Glucose 1-phosphate <=> Diphosphate + ADP-glucose (R00948, EC 2.7.7.27). Catalysed by glucose-1-phosphate adenylyltransferase: 112874158, 112881806, 112881833, 112886969, 112894503, 112896567.
Step 2: ADP-glucose <=> Amylose. ADP-glucose + Amylose <=> ADP + Amylose (R02421, EC 2.4.1.21, 2.4.1.242). Catalysed by starch synthase: 112876308, 112886504, 112887520, 112889301, 112890925, 112893246, 112896172, 112896901, 112899515; granule-bound starch synthase: 112880725, 112889565.
Step 3: Amylose <=> Starch (R02110, EC 2.4.1.18). Catalysed by 1,4-alpha-glucan branching enzyme: 112889451, 112889914, 112890931, 112899270.
Step 4: Starch <=> Maltodextrin. Starch + n H2O <=> (n+1) Maltodextrin (R11261, EC 3.2.1.68). Catalysed by isoamylase: 112880709, 112887276, 112897870.
Step 5: Maltodextrin <=> 1-alpha-D-[(1->4)-alpha-D-Glucosyl](n-1)-alpha-D-glucopyranoside. Reaction R01824. No gene is listed for this step.
Step 6: 1-alpha-D-[(1->4)-alpha-D-Glucosyl](n-1)-alpha-D-glucopyranoside <=> alpha,alpha-Trehalose. Reaction R11256. No gene is listed for this step.

[Phenylalanine biosynthesis, chorismate => phenylpyruvate => phenylalanine (module M00024, partly present)]
Step 1: Chorismate <=> Prephenate. Reaction R01715 (112894913, 112895579, 112897698), as in step 1 of module M00040.
Step 2: Prephenate <=> Phenylpyruvate. Prephenate <=> Phenylpyruvate + H2O + CO2 (R01373, EC 4.2.1.51, 4.2.1.91). Catalysed by arogenate/prephenate dehydratase: 112874343, 112877814, 112880253, 112882570, 112883263, 112901463.
Step 3: Phenylpyruvate <=> L-Phenylalanine. L-Phenylalanine + 2-Oxoglutarate <=> Phenylpyruvate + L-Glutamate (R00694, EC 2.6.1.1, 2.6.1.5, 2.6.1.9). Catalysed by aspartate aminotransferase, chloroplastic: 112879399; tyrosine aminotransferase: 112885573, 112901542, 112902250, 112903204; histidinol-phosphate aminotransferase: 112889112; aspartate aminotransferase, cytoplasmic: 112893070; aspartate aminotransferase, mitochondrial: 112881683; bifunctional aspartate aminotransferase and glutamate/aspartate-prephenate aminotransferase: 112884505.

[Flavanone biosynthesis, p-coumaroyl-CoA => liquiritigenin (module M00940, partly present)]
Step 1: p-Coumaroyl-CoA <=> Isoliquiritigenin. p-Coumaroyl-CoA + 3 Malonyl-CoA + NADPH + H+ <=> Isoliquiritigenin + 4 CoA + 3 CO2 + NADP+ + H2O (R06568, EC 2.3.1.170). Catalysed by chalcone synthase: 112902744.
Step 2: Isoliquiritigenin <=> Liquiritigenin (R06556, EC 5.5.1.6). Catalysed by chalcone isomerase: 112874802, 112884609, 112887665, 112902934.

[Further reactions]
trans,trans-Farnesyl diphosphate <=> Presqualene diphosphate. 2 trans,trans-Farnesyl diphosphate <=> Diphosphate + Presqualene diphosphate (R00702, EC 2.5.1.21). Catalysed by farnesyl-diphosphate farnesyltransferase: 112875283.
Presqualene diphosphate <=> Squalene. Presqualene diphosphate + NADPH + H+ <=> Diphosphate + Squalene + NADP+ (R02872, EC 2.5.1.21). Catalysed by farnesyl-diphosphate farnesyltransferase: 112875283.
Squalene <=> (S)-2,3-Epoxysqualene. Squalene + Oxygen + [Reduced NADPH---hemoprotein reductase] <=> (S)-2,3-Epoxysqualene + [Oxidized NADPH---hemoprotein reductase] + H2O (R02874, EC 1.14.14.17). Catalysed by squalene monooxygenase: 112874853.
Lanosterol <=> 4,4-Dimethyl-5alpha-cholesta-8,14,24-trien-3beta-ol. Lanosterol + 3 [Reduced NADPH---hemoprotein reductase] + 3 Oxygen <=> 4,4-Dimethyl-5alpha-cholesta-8,14,24-trien-3beta-ol + Formate + 3 [Oxidized NADPH---hemoprotein reductase] + 4 H2O (R05640, EC 1.14.14.154). Catalysed by sterol 14alpha-demethylase: 112879791, 112879821, 112887680, 112895459, 112902479, 112902990.
4,4-Dimethyl-5alpha-cholesta-8,14,24-trien-3beta-ol <=> 14-Demethyllanosterol. 14-Demethyllanosterol + NADP+ <=> 4,4-Dimethyl-5alpha-cholesta-8,14,24-trien-3beta-ol + NADPH + H+ (R05639, EC 1.3.1.70). Catalysed by Delta14-sterol reductase: 112882588.
Zymosterol <=> Fecosterol. S-Adenosyl-L-methionine + Zymosterol <=> S-Adenosyl-L-homocysteine + Fecosterol (R04427, EC 2.1.1.41). Catalysed by sterol 24-C-methyltransferase: 112872433, 112877095, 112883041.
Vindoline + Catharanthine <=> 3',4'-Anhydrovinblastine (R05858). Catalysed by peroxidase PRX1: 112892088, 112892089.
Isopentenyl phosphate <=> Isopentenyl diphosphate. ATP + Isopentenyl phosphate <=> ADP + Isopentenyl diphosphate (R10093, EC 2.7.4.26). Catalysed by isopentenyl phosphate kinase: 112892982.
(+)-Pinoresinol <=> Lariciresinol. Lariciresinol + NADP+ <=> (+)-Pinoresinol + NADPH + H+ (R10225, EC 1.23.1.1). Catalysed by pinoresinol/lariciresinol reductase: 112888068.
Lariciresinol <=> Secoisolariciresinol. Secoisolariciresinol + NADP+ <=> Lariciresinol + NADPH + H+ (R10226, EC 1.23.1.2). Catalysed by pinoresinol/lariciresinol reductase: 112888068.
4-Hydroxybenzoate + all-trans-Polyprenyl diphosphate <=> 4-Hydroxy-3-polyprenylbenzoate. all-trans-Polyprenyl diphosphate + 4-Hydroxybenzoate <=> 4-Hydroxy-3-polyprenylbenzoate + Diphosphate (R05000, EC 2.5.1.39). Catalysed by 4-hydroxybenzoate polyprenyltransferase: 112879070, 112890101, 112890507.
2-Methoxy-6-all-trans-polyprenyl-1,4-benzoquinol <=> 5-Methoxy-2-methyl-3-(all-trans-polyprenyl)benzene-1,4-diol. S-Adenosyl-L-methionine + 2-Methoxy-6-all-trans-polyprenyl-1,4-benzoquinol <=> S-Adenosyl-L-homocysteine + 5-Methoxy-2-methyl-3-(all-trans-polyprenyl)benzene-1,4-diol (R09737, EC 2.1.1.201). Catalysed by 2-methoxy-6-polyprenyl-1,4-benzoquinol methylase: 112902237.
3,4-Dihydroxy-L-phenylalanine <=> 4,5-seco-Dopa. 3,4-Dihydroxy-L-phenylalanine + Oxygen <=> 4,5-seco-Dopa (R08836, EC 1.13.11.-). Catalysed by 4,5-DOPA dioxygenase extradiol: 112895607.
Indoleglycerol phosphate <=> Indole. Indoleglycerol phosphate <=> Indole + D-Glyceraldehyde 3-phosphate (R02340, EC 4.1.2.8, 4.2.1.20). Catalysed by tryptophan synthase alpha chain: 112874248, 112882973; tryptophan synthase beta chain: 112897110; tryptophan synthase beta chain: 112891201; indole-3-glycerol-phosphate lyase: 112875875, 112875946, 112876216.
DIBOA <=> DIBOA-glucoside. UDP-glucose + DIBOA <=> UDP + DIBOA-glucoside (R07426, EC 2.4.1.202). Catalysed by UDP-glucosyltransferase BX8/BX9: 112873443, 112897861.
Canthaxanthin <=> Phoenicoxanthin. Canthaxanthin + 2 Reduced ferredoxin + H+ + Oxygen <=> Phoenicoxanthin + 2 Oxidized ferredoxin + H2O (R07568, EC 1.14.15.24). Catalysed by beta-carotene 3-hydroxylase: 112875902, 112898761.
Phoenicoxanthin <=> Astaxanthin. Phoenicoxanthin + 2 Reduced ferredoxin + H+ + Oxygen <=> Astaxanthin + 2 Oxidized ferredoxin + H2O (R07572, EC 1.14.15.24). Catalysed by beta-carotene 3-hydroxylase: 112875902, 112898761.
L-Arogenate <=> L-Phenylalanine. L-Arogenate <=> L-Phenylalanine + H2O + CO2 (R00691, EC 4.2.1.51, 4.2.1.91). Catalysed by arogenate/prephenate dehydratase: 112874343, 112877814, 112880253, 112882570, 112883263, 112901463.
L-Glutamate + L-Cysteine => gamma-L-Glutamyl-L-cysteine. ATP + L-Glutamate + L-Cysteine <=> ADP + Orthophosphate + gamma-L-Glutamyl-L-cysteine (R00894, EC 6.3.2.2). Catalysed by glutamate---cysteine ligase: 112886149, 112894044.
beta-Sitosterol <=> Stigmasterol. beta-Sitosterol + NADPH + H+ + Oxygen <=> Stigmasterol + NADP+ + 2 H2O (R07489, EC 1.14.19.41). Catalysed by sterol 22-desaturase: 112893543.
24-Methylenecholesterol <=> 24-epi-Campesterol. 24-Methylenecholesterol + NADPH + H+ <=> 24-epi-Campesterol + NADP+ (R11096, EC 1.3.1.-). Catalysed by Delta24-sterol reductase: 112884546, 112884560, 112889248.
24-epi-Campesterol <=> Brassicasterol. 24-epi-Campesterol + NADPH + H+ + Oxygen <=> Brassicasterol + NADP+ + 2 H2O (R11097, EC 1.14.19.41). Catalysed by sterol 22-desaturase: 112893543.
Campest-4-en-3-one <=> 5alpha-Campestan-3-one. Campest-4-en-3-one + NADPH + H+ <=> 5alpha-Campestan-3-one + NADP+ (R07429, EC 1.3.1.22). Catalysed by steroid 5-alpha-reductase: 112894644.
Campestanol <=> 6-Deoxocathasterone. Campestanol + Oxygen + [Reduced NADPH---hemoprotein reductase] <=> 6-Deoxocathasterone + [Oxidized NADPH---hemoprotein reductase] + H2O (R07454, EC 1.14.14.178). Catalysed by steroid 22S-hydroxylase: 112875152; steroid 22S-hydroxylase: 112874677, 112901555.
6-Deoxoteasterone <=> 3-Dehydro-6-deoxoteasterone (R07449, EC 1.14.-.-). Catalysed by steroid 3-oxidase: 112887547, 112893367.
6-Deoxoteasterone <=> 3-Dehydro-6-deoxoteasterone. 6-Deoxoteasterone + [Reduced NADPH---hemoprotein reductase] + Oxygen <=> 3-Dehydro-6-deoxoteasterone + [Oxidized NADPH---hemoprotein reductase] + 2 H2O (R12965, EC 1.14.19.79). Catalysed by 3beta,22alpha-dihydroxysteroid 3-dehydrogenase: 112876861, 112884910, 112901899.
6-Oxocampestanol <=> Cathasterone. 6-Oxocampestanol + Oxygen + NADPH <=> Cathasterone + NADP+ + H2O (R07430, EC 1.14.13.-). Catalysed by steroid 22S-hydroxylase: 112875152.
Teasterone <=> 3-Dehydroteasterone (R07444, EC 1.14.-.-). Catalysed by steroid 3-oxidase: 112887547, 112893367.
Typhasterol <=> Castasterone. Typhasterol + NADPH + H+ + Oxygen <=> Castasterone + NADP+ + H2O (R07470, EC 1.14.-.-). Catalysed by typhasterol/6-deoxotyphasterol 2alpha-hydroxylase: 112879662, 112881742, 112882684, 112883218, 112897217, 112897858.
trans,trans-Farnesyl diphosphate <=> ditrans,polycis-Polyprenyl diphosphate. trans,trans-Farnesyl diphosphate + n Isopentenyl diphosphate <=> ditrans,polycis-Polyprenyl diphosphate + n Diphosphate (R05556, EC 2.5.1.87). Catalysed by ditrans,polycis-polyprenyl diphosphate synthase: 112874581, 112884335, 112887347, 112889270, 112893045, 112893334.
trans,trans-Farnesyl diphosphate <=> beta-Farnesene. trans,trans-Farnesyl diphosphate <=> beta-Farnesene + Diphosphate (R08695, EC 4.2.3.47). Catalysed by acyclic sesquiterpene synthase: 112898865.
trans,trans-Farnesyl diphosphate <=> S-Farnesyl protein. trans,trans-Farnesyl diphosphate + Protein-cysteine <=> S-Farnesyl protein + Diphosphate (R09844, EC 2.5.1.58). Catalysed by protein farnesyltransferase subunit beta: 112895850; protein farnesyltransferase/geranylgeranyltransferase type-1 subunit alpha: 112880696.
S-Farnesyl protein <=> Protein C-terminal S-farnesyl-L-cysteine. S-Farnesyl protein + H2O <=> Protein C-terminal S-farnesyl-L-cysteine + Peptide (R09845, EC 3.4.24.84). Catalysed by STE24 endopeptidase: 112878908; intramembrane prenyl-peptidase: 112887661.
Protein C-terminal S-farnesyl-L-cysteine <=> Protein C-terminal S-farnesyl-L-cysteine methyl ester. S-Adenosyl-L-methionine + Protein C-terminal S-farnesyl-L-cysteine <=> S-Adenosyl-L-homocysteine + Protein C-terminal S-farnesyl-L-cysteine methyl ester (R04496, EC 2.1.1.100). Catalysed by protein-S-isoprenylcysteine O-methyltransferase: 112901019.
Farnesylcysteine <=> 2-trans,6-trans-Farnesal. Farnesylcysteine + Oxygen + H2O <=> 2-trans,6-trans-Farnesal + L-Cysteine + Hydrogen peroxide (R09562, EC 1.8.3.5, 1.8.3.6). Catalysed by prenylcysteine oxidase / farnesylcysteine lyase: 112899569.
Protein C-terminal S-farnesyl-L-cysteine <=> Protein C-terminal S-farnesyl-L-cysteine methyl ester. Protein C-terminal S-farnesyl-L-cysteine + Methanol <=> Protein C-terminal S-farnesyl-L-cysteine methyl ester + H2O (R09846, EC 3.1.1.-). Catalysed by prenylcysteine alpha-carboxyl methylesterase: 112887557, 112888563, 112894254.
Lanosterol <=> 4,4-Dimethyl-5alpha-cholesta-8,14,24-trien-3beta-ol. Lanosterol + 6 Reduced ferredoxin + 6 H+ + 3 Oxygen <=> 4,4-Dimethyl-5alpha-cholesta-8,14,24-trien-3beta-ol + Formate + 6 Oxidized ferredoxin + 4 H2O (R12323, EC 1.14.15.36). Catalysed by sterol 14alpha-demethylase: 112879791, 112879821, 112887680, 112895459, 112902479, 112902990.
Zymosterol <=> 5alpha-Cholest-8-en-3beta-ol. Zymosterol + NADPH + H+ <=> 5alpha-Cholest-8-en-3beta-ol + NADP+ (R07498, EC 1.3.1.72). Catalysed by Delta24-sterol reductase: 112884546, 112884560, 112889248.
Acyl-carrier protein + Malonyl-CoA <=> Malonyl-[acyl-carrier protein]. Malonyl-CoA + Acyl-carrier protein <=> CoA + Malonyl-[acyl-carrier protein] (R01626, EC 2.3.1.39). Catalysed by [acyl-carrier-protein] S-malonyltransferase: 112876128, 112892375.
Acetyl-CoA + Oxaloacetate <=> Citrate. ATP + Citrate + CoA <=> ADP + Orthophosphate + Acetyl-CoA + Oxaloacetate (R00352, EC 2.3.3.8). Catalysed by ATP citrate (pro-S)-lyase: 112887362, 112894465, 112903433.
Acetyl-CoA <=> Malonyl-CoA. ATP + Acetyl-CoA + HCO3- <=> ADP + Orthophosphate + Malonyl-CoA (R00742, EC 6.4.1.2). Catalysed by acetyl-CoA carboxylase / biotin carboxylase 1: 112875188, 112899438.
Acetaldehyde <=> Acetate. Acetaldehyde + NAD+ + H2O <=> Acetate + NADH + H+ (R00710, EC 1.2.1.3). Catalysed by aldehyde dehydrogenase (NAD+): 112886472, 112888498, 112888778, 112889437, 112898710, 112902359; aldehyde dehydrogenase family 7 member A1: 112879547.
Acetate <=> Acetyl-CoA. ATP + Acetate + CoA <=> AMP + Diphosphate + Acetyl-CoA (R00235, EC 6.2.1.1). Catalysed by acetyl-CoA synthetase: 112880727, 112899070; acetate/butyrate---CoA ligase: 112876023, 112876869.
Propanoyl-CoA + Acetyl-CoA <=> 2-Methylacetoacetyl-CoA. Propanoyl-CoA + Acetyl-CoA <=> CoA + 2-Methylacetoacetyl-CoA (R00927, EC 2.3.1.16). Catalysed by acetyl-CoA acyltransferase 1: 112877418, 112892601.
cis-beta-D-Glucosyl-2-hydroxycinnamate <=> cis-2-Hydroxycinnamate. cis-beta-D-Glucosyl-2-hydroxycinnamate + H2O <=> cis-2-Hydroxycinnamate + D-Glucose (R04998, EC 3.2.1.21). Catalysed by beta-glucosidase: 112876379, 112876380, 112881730, 112881864, 112882133, 112882888, 112885024, 112886519, 112886691, 112888621, 112888873, 112892035, 112894491, 112895449, 112896982, 112899712, 112899713, 112899715, 112899718, 112903207; beta-glucosidase: 112875211, 112875325, 112876527, 112885827, 112887006, 112894570, 112894582, 112894843, 112902365; beta-glucosidase: 112877084, 112877658, 112880431, 112887486, 112899734, 112899735, 112899831, 112900007, 112900008.
trans-Cinnamate <=> Cinnamoyl-CoA. ATP + trans-Cinnamate + CoA <=> AMP + Diphosphate + Cinnamoyl-CoA (R02255, EC 6.2.1.12). Catalysed by 4-coumarate--CoA ligase: 112872651, 112873340, 112873868, 112873911, 112875974, 112876551, 112876699, 112876706, 112876886, 112877270, 112882716, 112885055, 112888989, 112893059, 112896929, 112897964, 112901377, 112903289, 112903314.
Cinnamoyl-CoA <=> p-Coumaroyl-CoA. Cinnamoyl-CoA + [Reduced NADPH---hemoprotein reductase] + Oxygen <=> p-Coumaroyl-CoA + [Oxidized NADPH---hemoprotein reductase] + H2O (R08815, EC 1.14.14.91). Catalysed by trans-cinnamate 4-monooxygenase: 112885850, 112894071, 112895823.
p-Coumaroyl-CoA <=> p-Coumaroyl quinic acid. p-Coumaroyl-CoA + Quinate <=> CoA + p-Coumaroyl quinic acid (R07432, EC 2.3.1.133). Catalysed by shikimate O-hydroxycinnamoyltransferase: 112880602, 112882508, 112886631, 112889900, 112890136, 112896968, 112897893, 112900212, 112901538.
p-Coumaroyl quinic acid <=> Chlorogenate. p-Coumaroyl quinic acid + [Reduced NADPH---hemoprotein reductase] + Oxygen <=> Chlorogenate + [Oxidized NADPH---hemoprotein reductase] + H2O (R04342, EC 1.14.14.96). Catalysed by 5-O-(4-coumaroyl)-D-quinate 3'-monooxygenase: 112887100, 112894578.
Caffeoyl-CoA <=> Chlorogenate. Caffeoyl-CoA + Quinate <=> CoA + Chlorogenate (R01945, EC 2.3.1.133). Catalysed by shikimate O-hydroxycinnamoyltransferase: 112880602, 112882508, 112886631, 112889900, 112890136, 112896968, 112897893, 112900212, 112901538.
Caffeoyl-CoA <=> Eriodictyol chalcone. Caffeoyl-CoA + 3 Malonyl-CoA <=> Eriodictyol chalcone + 4 CoA + 3 CO2 (R07988, EC 2.3.1.74). Catalysed by chalcone synthase: 112902744.
p-Coumaroyl-CoA <=> Bisdemethoxycurcumin. 2 p-Coumaroyl-CoA + Malonyl-CoA + H2O <=> 3 CoA + Bisdemethoxycurcumin + 2 CO2 (R10233, EC 2.3.1.211). Catalysed by bisdemethoxycurcumin synthase: 112877195, 112879578, 112881218, 112882055, 112882770, 112882870, 112902156, 112903005, 112903025, 112903116, 112903125, 112903169.
Very-long-chain acyl-CoA + Malonyl-CoA <=> Very-long-chain 3-oxoacyl-CoA. Very-long-chain acyl-CoA + Malonyl-CoA <=> Very-long-chain 3-oxoacyl-CoA + CO2 + CoA (R10825, EC 2.3.1.199). Catalysed by 3-ketoacyl-CoA synthase: 112872725, 112872911, 112873816, 112875474, 112875561, 112876242, 112876268, 112876351, 112876390, 112877021, 112879584, 112881233, 112883115, 112883487, 112883614, 112884031, 112886045, 112888505, 112889490, 112889507, 112889592, 112889775, 112890009, 112890259, 112892563, 112894278, 112895085, 112902799.
Malonyl-CoA <=> Dodecanoyl-[acyl-carrier protein]. Malonyl-CoA + Acetyl-CoA <=> Dodecanoyl-[acyl-carrier protein] (R11671). Catalysed by 3-oxoacyl-[acyl-carrier protein] reductase: 112876814, 112877089, 112880676, 112882784, 112887101, 112900232, 112901499; enoyl-[acyl-carrier protein] reductase I: 112880560, 112898463; [acyl-carrier-protein] S-malonyltransferase: 112876128, 112892375.
4-Hydroxybenzoate + all-trans-Nonaprenyl diphosphate <=> 3-Nonaprenyl-4-hydroxybenzoate. all-trans-Nonaprenyl diphosphate + 4-Hydroxybenzoate <=> Diphosphate + 3-Nonaprenyl-4-hydroxybenzoate (R07273, EC 2.5.1.39). Catalysed by 4-hydroxybenzoate polyprenyltransferase: 112879070, 112890101, 112890507.
(9Z,12Z,15Z)-Octadecatrienoic acid <=> 9(S)-HPOT. (9Z,12Z,15Z)-Octadecatrienoic acid + Oxygen <=> 9(S)-HPOT (R07864, EC 1.13.11.12). Catalysed by lipoxygenase: 112872608, 112875310, 112884139, 112897406, 112900116.
9(S)-HPOT <=> 9,10-EOT. 9(S)-HPOT <=> 9,10-EOT + H2O (R07865, EC 4.2.1.92). Catalysed by hydroperoxide dehydratase: 112874089, 112876533, 112878731.
9(S)-HPOT <=> 3,6-Nonadienal + 9-Oxononanoic acid. 9(S)-HPOT <=> 9-Oxononanoic acid + 3,6-Nonadienal (R07868). Catalysed by hydroperoxide lyase: 112877275.
(9Z,12Z,15Z)-Octadecatrienoic acid <=> 2(R)-HPOT. (9Z,12Z,15Z)-Octadecatrienoic acid + Oxygen <=> 2(R)-HPOT (R12775, EC 1.13.11.92). Catalysed by fatty acid alpha-dioxygenase: 112903103.
13(S)-HPOT <=> 3-Hexenal + 12-Oxo-9(Z)-dodecenoic acid. 13(S)-HPOT <=> 12-Oxo-9(Z)-dodecenoic acid + 3-Hexenal (R07870). Catalysed by hydroperoxide lyase: 112877275.
3-Hexenal <=> 3-Hexenol. 3-Hexenal + NADH + H+ <=> 3-Hexenol + NAD+ (R10783, EC 1.1.1.1). Catalysed by alcohol dehydrogenase class-P: 112902248, 112902411.
Mandelonitrile <=> Hydrogen cyanide. Mandelonitrile <=> Hydrogen cyanide + Benzaldehyde (R01767, EC 4.1.2.10). Catalysed by (R)-mandelonitrile lyase: 112888364.
L-Cysteine + Hydrogen cyanide <=> 3-Cyano-L-alanine. L-Cysteine + Hydrogen cyanide <=> Hydrogen sulfide + 3-Cyano-L-alanine (R03524, EC 4.4.1.9). Catalysed by L-3-cyanoalanine synthase/ cysteine synthase: 112899701.
3-Cyano-L-alanine <=> L-Aspartate. 3-Cyano-L-alanine + 2 H2O <=> L-Aspartate + Ammonia (R00486, EC 3.5.5.4). Catalysed by beta-cyano-L-alanine hydratase/nitrilase: 112891912, 112891922.
L-Aspartate <=> Oxaloacetate. L-Aspartate + 2-Oxoglutarate <=> Oxaloacetate + L-Glutamate (R00355, EC 2.6.1.1). Catalysed by aspartate aminotransferase, chloroplastic: 112879399; aspartate aminotransferase, cytoplasmic: 112893070; aspartate aminotransferase, mitochondrial: 112881683.
Oxaloacetate <=> Phosphoenolpyruvate. ATP + Oxaloacetate <=> ADP + Phosphoenolpyruvate + CO2 (R00341, EC 4.1.1.49). Catalysed by phosphoenolpyruvate carboxykinase (ATP): 112875151.
Pyruvate <=> Phosphoenolpyruvate. ATP + Pyruvate <=> ADP + Phosphoenolpyruvate (R00200, EC 2.7.1.40). Catalysed by pyruvate kinase: 112874181, 112877339, 112878050, 112878073, 112880168, 112883364, 112884909, 112895124, 112899633, 112902345, 112902419.
Pyruvate <=> Acetyl-CoA. Pyruvate + CoA + NAD+ <=> Acetyl-CoA + CO2 + NADH + H+ (R00209, EC 1.2.1.104). Catalysed by pyruvate dehydrogenase E1 component subunit alpha: 112875223, 112890707, 112902698; pyruvate dehydrogenase E1 component subunit beta: 112875568, 112880318, 112884848, 112897218; dihydrolipoyl dehydrogenase: 112885869, 112886312, 112894117, 112895328; pyruvate dehydrogenase E2 component (dihydrolipoyllysine-residue acetyltransferase): 112876719, 112883001, 112886437, 112886915, 112897286.
Caffeate <=> Caffeoyl-CoA. ATP + Caffeate + CoA <=> AMP + Diphosphate + Caffeoyl-CoA (R01943, EC 6.2.1.12). Catalysed by 4-coumarate--CoA ligase: 112872651, 112873340, 112873868, 112873911, 112875974, 112876551, 112876699, 112876706, 112876886, 112877270, 112882716, 112885055, 112888989, 112893059, 112896929, 112897964, 112901377, 112903289, 112903314.
Caffeate <=> Ferulate. S-Adenosyl-L-methionine + Caffeate <=> S-Adenosyl-L-homocysteine + Ferulate (R03366, EC 2.1.1.68). Catalysed by caffeic acid 3-O-methyltransferase / acetylserotonin O-methyltransferase / flavone 3'-O-methyltransferase: 112897072.
Ferulate <=> Feruloyl-CoA. ATP + Ferulate + CoA <=> AMP + Diphosphate + Feruloyl-CoA (R02194, EC 6.2.1.12). Catalysed by 4-coumarate--CoA ligase: 112872651, 112873340, 112873868, 112873911, 112875974, 112876551, 112876699, 112876706, 112876886, 112877270, 112882716, 112885055, 112888989, 112893059, 112896929, 112897964, 112901377, 112903289, 112903314.
5-Hydroxyferuloyl-CoA <=> 5-Hydroxyconiferaldehyde. 5-Hydroxyferuloyl-CoA + NADPH + H+ <=> 5-Hydroxyconiferaldehyde + CoA + NADP+ (R06569, EC 1.2.1.44). Catalysed by cinnamoyl-CoA reductase: 112872776, 112874714, 112879317, 112890951, 112896402, 112896712, 112897181, 112897193, 112900472.
5-Hydroxyconiferaldehyde <=> 5-Hydroxyconiferyl alcohol. 5-Hydroxyconiferaldehyde + NADPH + H+ <=> 5-Hydroxyconiferyl alcohol + NADP+ (R06570, EC 1.1.1.195). Catalysed by cinnamyl-alcohol dehydrogenase: 112874392, 112874397, 112881555, 112881767, 112882179, 112882943, 112897817, 112900423, 112900439.
5-Hydroxyconiferyl alcohol <=> Sinapyl alcohol. 5-Hydroxyconiferyl alcohol + S-Adenosyl-L-methionine <=> Sinapyl alcohol + S-Adenosyl-L-homocysteine (R06577, EC 2.1.1.68). Catalysed by caffeic acid 3-O-methyltransferase / acetylserotonin O-methyltransferase / flavone 3'-O-methyltransferase: 112897072.
Sinapyl alcohol <=> Syringyl lignin (R03919, EC 1.11.1.7). Catalysed by peroxidase: 112872780, 112873370, 112873420, 112873450, 112873592, 112873597, 112873598, 112873729, 112874599, 112875304, 112875560, 112875624, 112875799, 112876225, 112876358, 112877154, 112877586, 112877633, 112877634, 112877635, 112877636, 112877958, 112878192, 112878193, 112879305, 112880377, 112881337, 112881480, 112881516, 112881658, 112881863, 112881889, 112881961, 112881986, 112882110, 112882139, 112882145, 112882190, 112882286, 112882294, 112882404, 112882405, 112882414, 112882566, 112882579, 112882679, 112883279, 112883280, 112883432, 112883433, 112883434, 112884225, 112884741, 112885068, 112885304, 112885582, 112886015, 112886021, 112886297, 112886344, 112886493, 112886627, 112886808, 112886874, 112886944, 112887033, 112887239, 112887298, 112887340, 112887412, 112887720, 112887773, 112888109, 112888118, 112888161, 112888408, 112888550, 112888624, 112889586, 112889729, 112889730, 112889765, 112889856, 112889889, 112889890, 112889919, 112890039, 112890293, 112890385, 112890562, 112890849, 112890981, 112891036, 112891545, 112891562, 112891608, 112891622, 112891745, 112891746, 112891771, 112891784, 112891904, 112892310, 112892713, 112893262, 112893883, 112894086, 112894087, 112894106, 112894339, 112894665, 112894939, 112895076, 112895104, 112895204, 112896646, 112897222, 112897777, 112898167, 112898746, 112898749, 112899102, 112899103, 112899104, 112899105, 112899135, 112899437, 112900095, 112900154, 112900178, 112900410, 112901496, 112901917, 112901931, 112901948, 112901954, 112901964, 112901973, 112901981, 112902384, 112902386, 112902671, 112902944, 112903120; peroxiredoxin 6: 112881962.
5-Hydroxyferuloyl-CoA <=> Sinapoyl-CoA. 5-Hydroxyferuloyl-CoA + S-Adenosyl-L-methionine <=> Sinapoyl-CoA + S-Adenosyl-L-homocysteine (R06578, EC 2.1.1.104). Catalysed by caffeoyl-CoA O-methyltransferase: 112890743.
Ferulate <=> 5-Hydroxyferulic acid. Ferulate + NADPH + H+ + Oxygen <=> 5-Hydroxyferulic acid + NADP+ + H2O (R07440, EC 1.14.13.-). Catalysed by ferulate-5-hydroxylase: 112873900.
5-Hydroxyferulic acid <=> Sinapate. S-Adenosyl-L-methionine + 5-Hydroxyferulic acid <=> S-Adenosyl-L-homocysteine + Sinapate (R02379, EC 2.1.1.68). Catalysed by caffeic acid 3-O-methyltransferase / acetylserotonin O-methyltransferase / flavone 3'-O-methyltransferase: 112897072.
Sinapate <=> Sinapoyl-CoA. ATP + Sinapate + CoA <=> AMP + Diphosphate + Sinapoyl-CoA (R02221, EC 6.2.1.12). Catalysed by 4-coumarate--CoA ligase: 112872651, 112873340, 112873868, 112873911, 112875974, 112876551, 112876699, 112876706, 112876886, 112877270, 112882716, 112885055, 112888989, 112893059, 112896929, 112897964, 112901377, 112903289, 112903314.
5-Hydroxyferulic acid <=> 5-Hydroxyferuloyl-CoA. 5-Hydroxyferulic acid + CoA + ATP <=> 5-Hydroxyferuloyl-CoA + AMP + Diphosphate (R06583, EC 6.2.1.12). Catalysed by 4-coumarate--CoA ligase: 112872651, 112873340, 112873868, 112873911, 112875974, 112876551, 112876699, 112876706, 112876886, 112877270, 112882716, 112885055, 112888989, 112893059, 112896929, 112897964, 112901377, 112903289, 112903314.
L-Tyrosine <=> 3,4-Dihydroxy-L-phenylalanine. Oxygen + 2 L-Tyrosine <=> 2 3,4-Dihydroxy-L-phenylalanine (R00031, EC 1.10.3.1). Catalysed by polyphenol oxidase: 112891881, 112894306, 112896440, 112897234, 112897727, 112897829, 112898002, 112898796, 112900853.
3,4-Dihydroxy-L-phenylalanine <=> Dopamine. 3,4-Dihydroxy-L-phenylalanine <=> Dopamine + CO2 (R02080, EC 4.1.1.28). Catalysed by aromatic-L-amino-acid/L-tryptophan decarboxylase: 112878703, 112888143, 112897228, 112897682, 112897684, 112901937, 112901938, 112902810, 112903284.
Dopamine <=> 3,4-Dihydroxyphenylacetaldehyde. Dopamine + H2O + Oxygen <=> 3,4-Dihydroxyphenylacetaldehyde + Ammonia + Hydrogen peroxide (R04300, EC 1.4.3.21). Catalysed by primary-amine oxidase: 112880789, 112882601, 112894036, 112899482, 112899852.
L-Tyrosine <=> 3-(4-Hydroxyphenyl)pyruvate. L-Tyrosine + 2-Oxoglutarate <=> 3-(4-Hydroxyphenyl)pyruvate + L-Glutamate (R00734, EC 2.6.1.1, 2.6.1.5, 2.6.1.9). Catalysed by aspartate aminotransferase, chloroplastic: 112879399; tyrosine aminotransferase: 112885573, 112901542, 112902250, 112903204; histidinol-phosphate aminotransferase: 112889112; aspartate aminotransferase, cytoplasmic: 112893070; aspartate aminotransferase, mitochondrial: 112881683; bifunctional aspartate aminotransferase and glutamate/aspartate-prephenate aminotransferase: 112884505.
L-Tyrosine <=> Tyramine. L-Tyrosine <=> Tyramine + CO2 (R00736, EC 4.1.1.28). Catalysed by aromatic-L-amino-acid/L-tryptophan decarboxylase: 112878703, 112888143, 112897228, 112897682, 112897684, 112901937, 112901938, 112902810, 112903284.
Links L-Tyrosine and (E)-4-Hydroxyphenylacetaldoxime. L-Tyrosine + 2 Oxygen + 2 [Reduced NADPH---hemoprotein reductase] <=> (E)-4-Hydroxyphenylacetaldehyde oxime + 2 [Oxidized NADPH---hemoprotein reductase] + 3 H2O + CO2 (R10671, EC 1.14.14.36). Catalysed by tyrosine N-monooxygenase: 112889966.
Caffeic aldehyde <=> Caffeoyl-CoA. Caffeic aldehyde + CoA + NADP+ <=> Caffeoyl-CoA + NADPH + H+ (R01941, EC 1.2.1.44). Catalysed by cinnamoyl-CoA reductase: 112872776, 112874714, 112879317, 112890951, 112896402, 112896712, 112897181, 112897193, 112900472.
Caffeic aldehyde <=> Caffeyl alcohol. Caffeic aldehyde + NADPH + H+ <=> Caffeyl alcohol + NADP+ (R06571, EC 1.1.1.195). Catalysed by cinnamyl-alcohol dehydrogenase: 112874392, 112874397, 112881555, 112881767, 112882179, 112882943, 112897817, 112900423, 112900439.
Caffeyl alcohol <=> Coniferyl alcohol. Caffeyl alcohol + S-Adenosyl-L-methionine <=> Coniferyl alcohol + S-Adenosyl-L-homocysteine (R06575, EC 2.1.1.68). Catalysed by caffeic acid 3-O-methyltransferase / acetylserotonin O-methyltransferase / flavone 3'-O-methyltransferase: 112897072.
Coniferyl alcohol <=> Guaiacyl lignin (R02596, EC 1.11.1.7). Catalysed by peroxidase: 112872780, 112873370, 112873420, 112873450, 112873592, 112873597, 112873598, 112873729, 112874599, 112875304, 112875560, 112875624, 112875799, 112876225, 112876358, 112877154, 112877586, 112877633, 112877634, 112877635, 112877636, 112877958, 112878192, 112878193, 112879305, 112880377, 112881337, 112881480, 112881516, 112881658, 112881863, 112881889, 112881961, 112881986, 112882110, 112882139, 112882145, 112882190, 112882286, 112882294, 112882404, 112882405, 112882414, 112882566, 112882579, 112882679, 112883279, 112883280, 112883432, 112883433, 112883434, 112884225, 112884741, 112885068, 112885304, 112885582, 112886015, 112886021, 112886297, 112886344, 112886493, 112886627, 112886808, 112886874, 112886944, 112887033, 112887239, 112887298, 112887340, 112887412, 112887720, 112887773, 112888109, 112888118, 112888161, 112888408, 112888550, 112888624, 112889586, 112889729, 112889730, 112889765, 112889856, 112889889, 112889890, 112889919, 112890039, 112890293, 112890385, 112890562, 112890849, 112890981, 112891036, 112891545, 112891562, 112891608, 112891622, 112891745, 112891746, 112891771, 112891784, 112891904, 112892310, 112892713, 112893262, 112893883, 112894086, 112894087, 112894106, 112894339, 112894665, 112894939, 112895076, 112895104, 112895204, 112896646, 112897222, 112897777, 112898167, 112898746, 112898749, 112899102, 112899103, 112899104, 112899105, 112899135, 112899437, 112900095, 112900154, 112900178, 112900410, 112901496, 112901917, 112901931, 112901948, 112901954, 112901964, 112901973, 112901981, 112902384, 112902386, 112902671, 112902944, 112903120; peroxiredoxin 6: 112881962.
Coniferyl alcohol <=> 5-Hydroxyconiferyl alcohol. Coniferyl alcohol + NADPH + H+ + Oxygen <=> 5-Hydroxyconiferyl alcohol + NADP+ + H2O (R06573, EC 1.14.13.-). Catalysed by ferulate-5-hydroxylase: 112873900.
Caffeic aldehyde <=> Coniferyl aldehyde. Caffeic aldehyde + S-Adenosyl-L-methionine <=> Coniferyl aldehyde + S-Adenosyl-L-homocysteine (R06574, EC 2.1.1.68). Catalysed by caffeic acid 3-O-methyltransferase / acetylserotonin O-methyltransferase / flavone 3'-O-methyltransferase: 112897072.
Coniferyl aldehyde <=> Ferulate. Coniferyl aldehyde + H2O + NAD+ <=> Ferulate + NADH + H+ (R05700, EC 1.2.1.68). Catalysed by coniferyl-aldehyde dehydrogenase: 112891161, 112891516, 112894826.
Coniferyl aldehyde <=> Ferulate. Coniferyl aldehyde + H2O + NADP+ <=> Ferulate + NADPH + H+ (R05701, EC 1.2.1.68). Catalysed by coniferyl-aldehyde dehydrogenase: 112891161, 112891516, 112894826.
4-Coumaryl alcohol <=> p-Hydroxyphenyl lignin (R04007, EC 1.11.1.7). Catalysed by peroxidase: 112872780, 112873370, 112873420, 112873450, 112873592, 112873597, 112873598, 112873729, 112874599, 112875304, 112875560, 112875624, 112875799, 112876225, 112876358, 112877154, 112877586, 112877633, 112877634, 112877635, 112877636, 112877958, 112878192, 112878193, 112879305, 112880377, 112881337, 112881480, 112881516, 112881658, 112881863, 112881889, 112881961, 112881986, 112882110, 112882139, 112882145, 112882190, 112882286, 112882294, 112882404, 112882405, 112882414, 112882566, 112882579, 112882679, 112883279, 112883280, 112883432, 112883433, 112883434, 112884225, 112884741, 112885068, 112885304, 112885582, 112886015, 112886021, 112886297, 112886344, 112886493, 112886627, 112886808, 112886874, 112886944, 112887033, 112887239, 112887298, 112887340, 112887412, 112887720, 112887773, 112888109, 112888118, 112888161, 112888408, 112888550, 112888624, 112889586, 112889729, 112889730, 112889765, 112889856, 112889889, 112889890, 112889919, 112890039, 112890293, 112890385, 112890562, 112890849, 112890981, 112891036, 112891545, 112891562, 112891608, 112891622, 112891745, 112891746, 112891771, 112891784, 112891904, 112892310, 112892713, 112893262, 112893883, 112894086, 112894087, 112894106, 112894339, 112894665, 112894939, 112895076, 112895104, 112895204, 112896646, 112897222, 112897777, 112898167, 112898746, 112898749, 112899102, 112899103, 112899104, 112899105, 112899135, 112899437, 112900095, 112900154, 112900178, 112900410, 112901496, 112901917, 112901931, 112901948, 112901954, 112901964, 112901973, 112901981, 112902384, 112902386, 112902671, 112902944, 112903120; peroxiredoxin 6: 112881962.
5-O-Caffeoylshikimic acid <=> Caffeate. 5-O-Caffeoylshikimic acid + H2O <=> Caffeate + Shikimate (R10701, EC 3.1.1.-). Catalysed by caffeoylshikimate esterase: 112877113, 112884528, 112885879, 112892428, 112893061, 112899839, 112902510, 112902826.
Sinapoyl aldehyde <=> Sinapoyl-CoA. Sinapoyl aldehyde + CoA + NADP+ <=> Sinapoyl-CoA + NADPH + H+ (R02220, EC 1.2.1.44). Catalysed by cinnamoyl-CoA reductase: 112872776, 112874714, 112879317, 112890951, 112896402, 112896712, 112897181, 112897193, 112900472.
Sinapoyl aldehyde <=> Sinapate. Sinapoyl aldehyde + NAD+ + H2O <=> Sinapate + NADH + H+ (R07441, EC 1.2.1.68). Catalysed by coniferyl-aldehyde dehydrogenase: 112891161, 112891516, 112894826.
Sinapoyl aldehyde <=> Sinapate. Sinapoyl aldehyde + NADP+ + H2O <=> Sinapate + NADPH + H+ (R07442, EC 1.2.1.68). Catalysed by coniferyl-aldehyde dehydrogenase: 112891161, 112891516, 112894826.
Geranylgeranyl diphosphate <=> Phytyl diphosphate. Geranylgeranyl diphosphate + 3 H+ + 3 NADPH <=> Phytyl diphosphate + 3 NADP+ (R02063, EC 1.3.1.83). Catalysed by geranylgeranyl diphosphate/geranylgeranyl-bacteriochlorophyllide a reductase: 112892306, 112902015.
Geranylgeranyl diphosphate <=> 9alpha-Copalyl diphosphate (R06312, EC 5.5.1.14). Catalysed by syn-copalyl-diphosphate synthase: 112873386, 112881820.
Stemod-13(17)-ene <=> syn-Stemoden-19-oate. Stemod-13(17)-ene + 3 Oxygen + 3 [Reduced NADPH---hemoprotein reductase] <=> syn-Stemoden-19-oate + 3 [Oxidized NADPH---hemoprotein reductase] + 4 H2O (R09921, EC 1.14.14.111). Catalysed by 9beta-pimara-7,15-diene oxidase: 112879668, 112896256.
9beta-Pimara-7,15-diene <=> 9beta-Pimara-7,15-dien-19-oate. 9beta-Pimara-7,15-diene + 3 Oxygen + 3 [Reduced NADPH---hemoprotein reductase] <=> 9beta-Pimara-7,15-dien-19-oate + 3 [Oxidized NADPH---hemoprotein reductase] + 4 H2O (R09865, EC 1.14.14.111). Catalysed by 9beta-pimara-7,15-diene oxidase: 112879668, 112896256.
Geranylgeranyl diphosphate <=> all-trans-Nonaprenyl diphosphate. Geranylgeranyl diphosphate + 5 Isopentenyl diphosphate <=> all-trans-Nonaprenyl diphosphate + 5 Diphosphate (R09251, EC 2.5.1.85). Catalysed by all-trans-nonaprenyl-diphosphate synthase: 112883879, 112884053.
